A KEGG organism pathway
Organism: Rhodococcus sp. NyZ502 (Prokaryotes > Bacteria > Actinomycetota > Rhodococcus)
Projected from a reference pathway through KEGG orthologs, so not all of it need apply to this organism.
Only part of this genome's gene assignments is listed here.

[Reactions]
dTDP-glucose => dTDP-4-oxo-6-deoxy-D-glucose. dTDP-glucose <=> dTDP-4-oxo-6-deoxy-D-glucose + H2O (R06513, EC 4.2.1.46). Catalysed by dTDP-glucose 4,6-dehydratase: rfbB (ACBG85_01350).

Name of this pathway: Acarbose and validamycin biosynthesis - Rhodococcus sp. NyZ502
KEGG pathway rhny00525
Class: Metabolism > Biosynthesis of other secondary metabolites
